AGORA2 Staphylococcus aureus M0944: Naphthalene degradation
Organism: Staphylococcus aureus M0944
3 reactions and 1 gene.

reaction | equation | compartment | EC | gene rule | PMID
salicylate,NADH:oxygen oxidoreductase | 4-Hydroxymethylsalicylate + 2 H+ + NADH + O2 → 4-Hydroxymethylcatechol + CO2 + H2O + NAD+ | cytosol | 1.14.13.1 | U3S_RS14895 | -
salicylate,NADH:oxygen oxidoreductase | 2 H+ + m-Cresotic acid + NADH + O2 → 4-Methylcatechol + CO2 + H2O + NAD+ | cytosol | 1.14.13.1 | U3S_RS14895 | -
salicylate,NADH:oxygen oxidoreductase | 3-Methylsalicylate + 2 H+ + NADH + O2 → 3-Methylcatechol + CO2 + H2O + NAD+ | cytosol | 1.14.13.1 | U3S_RS14895 | -